One subsystem of 183670.0 (lanl/friendlyNets), a genome-scale metabolic model of Macromonas bipunctata: 3 reactions and 1 gene.
The model file names no subsystems; reactions are grouped by the subsystem or pathway that their identifiers have in BiGG, VMH, KEGG or MetaCyc, so a group may be only a fragment of its pathway.

1. Geranylgeranyl-diphosphate:geranylgeranyl-diphosphate geranylgeranyltransferase, EC 2.5.1.32, 2.5.1.99
   2 Geranylgeranyl diphosphate → PPi + H+ + Prephytoene diphosphate  (cytosol)
   Genes: WP_101101038.1

2. prephytoene diphosphate:geranylgeranyl-diphosphate geranylgeranyltransferase, EC 2.5.1.32
   Prephytoene diphosphate → 15-cis-Phytoene + PPi + H+  (cytosol)
   Genes: WP_101101038.1

3. prephytoene diphosphate:geranylgeranyl-diphosphate geranylgeranyltransferase, EC 2.5.1.32
   Prephytoene diphosphate → Phytoene + PPi + H+  (cytosol)
   Genes: WP_101101038.1

Subsystem: Carotenoid biosynthesis